One subsystem of AGORA2 Alcaligenes faecalis subsp faecalis NCIB 8687, a genome-scale metabolic model of Alcaligenes faecalis subsp faecalis NCIB 8687, version 2.01: 22 reactions and 25 genes.

reaction | equation | compartment | EC | gene rule | PMID
succinate dehyrdogenase | FADH2 + Ubiquinone-8 <=> FAD + Ubiquinol-8 | cytosol | 1.3.99.1 | ((g.24921.CDS.1714) and (g.24921.CDS.1092)) or ((g.24921.CDS.1791)) or ((g.24921.CDS.944)) | -
3-Carboxy-1-hydroxypropyl-ThPP:lipoamide | 3-Carboxy-1-hydroxypropyl-ThPP + lipoamide <=> S-Succinyldihydrolipoamide + Thiamine diphosphate | cytosol | 1.2.4.2 | 1156918.4.1835_13.peg or 1156918.4.1836_12.peg or 1156918.4.1837_11.peg | -
2-oxoglutarate dehydrogenase | 2-Oxoglutarate + H+ + Thiamine diphosphate => 3-Carboxy-1-hydroxypropyl-ThPP + CO2 | cytosol | 1.2.4.2 | 1156918.4.1835_13.peg or 1156918.4.1836_12.peg or 1156918.4.1837_11.peg | -
aconitase (half-reaction A, Citrate hydro-lyase) | Citrate <=> cis-Aconitate + H2O | cytosol | 4.2.1.3 | ((g.24921.CDS.1819)) or ((g.24921.CDS.3190 or g.24921.CDS.1271)) | -
aconitase (half-reaction B, Isocitrate hydro-lyase) | cis-Aconitate + H2O <=> Isocitrate | cytosol | 4.2.1.3 | ((g.24921.CDS.1819)) or ((g.24921.CDS.1271 or g.24921.CDS.3190)) | -
Isocitrate Dehydrogenase (NADP) | Isocitrate + NADP+ => 2-Oxoglutarate + CO2 + NADPH | cytosol | 1.1.1.42 | 1156918.4.1053_7.peg or 1156918.4.3631_7.peg | -
Isocitrate lyase | Isocitrate => glyoxylate + Succinate | cytosol | 4.1.3.1 | 1156918.4.66_41.peg | -
succinate dehydrogenase | FAD + Succinate => FADH2 + Fumarate | cytosol | - | - | -
fumarate reductase | Fumarate + Menaquinol 8 => Menaquinone 8 + Succinate | cytosol | 1.3.99.1 | 1156918.4.1844_23.peg or 1156918.4.1845_22.peg | -
succinate dehydrogenase (irreversible) (menaquinone8) | Menaquinone 8 + Succinate => Fumarate + Menaquinol 8 | cytosol | - | 1156918.4.1846_33.peg or 1156918.4.1847_29.peg | -
fumarate reductase | 2-Demethylmenaquinol 8 + Fumarate => 2-Demethylmenaquinone 8 + Succinate | cytosol | 1.3.99.1 | 1156918.4.1844_23.peg or 1156918.4.1845_22.peg | -
succinate dehydrogenase (irreversible) | Ubiquinone-8 + Succinate => Fumarate + Ubiquinol-8 | cytosol | 1.3.5.2 | 1156918.4.1846_33.peg or 1156918.4.1847_29.peg | -
fumarate reductase | Fumarate + Ubiquinol-8 => Ubiquinone-8 + Succinate | cytosol | 1.3.99.1 | - | -
succinyl-CoA synthetase (ADP-forming) | ATP + CoA + Succinate <=> ADP + phosphate + Succinyl-CoA | cytosol | 6.2.1.5 | 1156918.4.230_21.peg or 1156918.4.231_20.peg | -
succinyl-CoA:enzyme N6-(dihydrolipoyl)lysine S-succinyltransferase, irreversible | dihydrolipoamide + Succinyl-CoA => S-Succinyldihydrolipoamide + CoA | cytosol | - | 1156918.4.1835_13.peg or 1156918.4.1836_12.peg or 1156918.4.1837_11.peg | -
Fumarase | Fumarate + H2O <=> L-malate | cytosol | 4.2.1.2 | 1156918.4.2319_34.peg or 1156918.4.497_36.peg | -
Malate Dehydrogenase | L-malate + NAD+ <=> H+ + NADH + Oxaloacetate | cytosol | 1.1.1.299, 1.1.1.37 | 1156918.4.1849_38.peg or 1156918.4.3514_38.peg | -
citrate synthase | Acetyl-CoA + H2O + Oxaloacetate => Citrate + CoA + H+ | cytosol | 2.3.3.1, 2.3.3.16, 2.3.3.3 | - | -
Citrate Lyase | Citrate => Acetate + Oxaloacetate | cytosol | 4.1.3.6 | - | -
ITP oxaloacetate carboxy lyase adding ITP phosphoenolpyruvate forming, irreversible | ITP(3-) + Oxaloacetate => CO2 + IDP(3-) + Phosphoenolpyruvate | cytosol | - | g.24921.CDS.1609 | -
phosphoenolpyruvate carboxykinase | ATP + Oxaloacetate <=> ADP + CO2 + Phosphoenolpyruvate | cytosol | 4.1.1.49 | - | -
Oxaloacetate synthase, reversible | Citrate + CoA + H+ <=> Acetyl-CoA + H2O + Oxaloacetate | cytosol | 2.3.3.1, 2.3.3.3, 4.1.3.7 | 1156918.4.1842.peg | -

Genes: 1156918.4.1835_13.peg, 1156918.4.1836_12.peg, 1156918.4.1837_11.peg, g.24921.CDS.1819, g.24921.CDS.3190, g.24921.CDS.1271, 1156918.4.1844_23.peg, 1156918.4.1845_22.peg, 1156918.4.2319_34.peg, 1156918.4.497_36.peg, 1156918.4.1053_7.peg, 1156918.4.3631_7.peg, 1156918.4.66_41.peg, 1156918.4.1849_38.peg, 1156918.4.3514_38.peg, g.24921.CDS.1609, 1156918.4.1842.peg, g.24921.CDS.1714, g.24921.CDS.1092, g.24921.CDS.1791, g.24921.CDS.944, 1156918.4.1846_33.peg, 1156918.4.1847_29.peg, 1156918.4.230_21.peg, 1156918.4.231_20.peg

Subsystem: Citric acid cycle